BiGGr 562_55296: Reactions with no subsystem (part 3 of 4)
Organism: Escherichia coli (genome 562.55296)
581 reactions and 261 genes.

reaction | equation | compartment | EC | gene rule | PMID
__Ecoli_panGEMs__O16GALFT: Galactofuranosyltransferase (LPS O16 antigen biosynthesis) | Glucosyl-O-acetyl-rhamanosyl-N-acetylglucosamyl-undecaprenyl diphosphate + UDP-alpha-D-galactofuranose(2-) => Galactofuranosyl-glucosyl-O-acetyl-rhamanosyl-N-acetylglucosamyl-undecaprenyl diphosphate + hydron + UDP(3-) | cytosol | - | GAP | -
__Ecoli_panGEMs__O16GLCT2: Glucosyltransferase II (LPS O16 antigen biosynthesis) | Galactofuranosyl-glucosyl-O-acetyl-rhamanosyl-N-acetylglucosamyl-undecaprenyl diphosphate + UDP-alpha-D-glucose(2-) => hydron + O16 antigen undecaprenyl diphosphate + UDP(3-) | cytosol | - | - | -
__Ecoli_panGEMs__PUACGAMS: Poly-?-1,6-N-acetyl-D-glucosamine synthase | Poly-?-1,6-N-acetyl-D-glucosamine + UDP(3-) <=> UDP-N-acetyl-alpha-D-glucosamine(2-) | cytosol | - | HPMMEPBK_00130 and HPMMEPBK_00131 | -
__Ecoli_panGEMs__APH140: Acylphosphatase (C14:0) | H2O + Tetradecanoyl-phosphate (n-C14:0) => 2 hydron + phosphate + tetradecanoate | cytosol | - | HPMMEPBK_00076 | -
__Ecoli_panGEMs__2AGPEAT140: 2-acyl-glycerophospho-ethanolamine acyltransferase (n-C14:0) | PE(0:0/14:0) + ATP(4-) + tetradecanoate => adenosine 5'-monophosphate(2-) + Phosphatidylethanolamine (ditetradecanoyl, n-C14:0) + diphosphate(3-) | cytosol | - | HPMMEPBK_02021 | -
__Ecoli_panGEMs__2AGPGAT140: 2-acyl-glycerophospho-glycerol acyltransferase (n-C14:0) | 2-Acyl-sn-glycero-3-phosphoglycerol (n-C14:0) + ATP(4-) + tetradecanoate => adenosine 5'-monophosphate(2-) + Phosphatidylglycerol (ditetradecanoyl, n-C14:0) + diphosphate(3-) | cytosol | - | HPMMEPBK_02021 | -
__Ecoli_panGEMs__LPLIPAL2ATG140: Lysophospholipase L2 (acyltransferase, 2-acyl-glycerophosphoglycerol, n-C14:0) | 2-Acyl-sn-glycero-3-phosphoglycerol (n-C14:0) + Phosphatidylglycerol (ditetradecanoyl, n-C14:0) => Acyl phosphatidylglycerol (n-C14:0) + sn-glycero-3-phosphoglycerol(1-) | cytosol | - | HPMMEPBK_03108 | -
__Ecoli_panGEMs__LPLIPAL2ATE140: Lysophospholipase L2 (acyltransferase, 2-acyl-glycerophosphoethanolamine, n-C14:0) | PE(0:0/14:0) + Phosphatidylglycerol (ditetradecanoyl, n-C14:0) => Acyl phosphatidylglycerol (n-C14:0) + glycerophosphatidylethanolamine | cytosol | - | HPMMEPBK_03108 | -
__Ecoli_panGEMs__SCYSDS: SUF Cysteine desulfuration | L-cysteine zwitterion + SufSE sulfur acceptor complex => L-alanine + SufSE with bound sulfur | cytosol | - | HPMMEPBK_00779 and HPMMEPBK_00778 | -
__Ecoli_panGEMs__FECRMR1: Ferrichrome reductase | FADH2(2-) + 2 Ferrichrome => FAD + 2 iron(2+) + 2 Ferrichrome minus Fe(III) + 2 hydron | cytosol | - | - | -
__Ecoli_panGEMs__ARBTNR1: Aerobactin reductase | 2 Aerobactin + FADH2(2-) => 2 aerobactinate(3-) + FAD + 2 iron(2+) + 2 hydron | cytosol | - | - | -
__Ecoli_panGEMs__FEOXAMR1: Ferroxamine reductase | FADH2(2-) + 2 Generic ferrioxamine-Fe-III => FAD + 2 iron(2+) + 2 Ferroxamine minus Fe(3) + 2 hydron | cytosol | - | HPMMEPBK_03691 | -
__Ecoli_panGEMs__FE3HOXR1: Fe(III)hydroxamate reductase | FADH2(2-) + 2 Fe(III)hydroxamate => FAD + 2 iron(2+) + 2 Fe(III)hydoxamate, unloaded + 2 hydron | cytosol | - | - | -
__Ecoli_panGEMs__CPGNR1: Coprogen(Fe(III)) reductase | 2 Coprogen + FADH2(2-) => 2 Coprogen unloaded (no Fe(III)) + FAD + 2 iron(2+) + 2 hydron | cytosol | - | - | -
__Ecoli_panGEMs__ACOAD7f: Acyl-CoA dehydrogenase (hexadecanoyl-CoA) | FAD + palmitoyl-CoA(4-) <=> FADH2(2-) + (E)-hexadec-2-enoyl-CoA(4-) | cytosol | - | HPMMEPBK_03960 | -
__Ecoli_panGEMs__ACOAD8f: Acyl-CoA dehydrogenase (octadecanoyl-CoA) | FAD + stearoyl-CoA(4-) <=> FADH2(2-) + trans-2-octadecenoyl-CoA(4-) | cytosol | - | HPMMEPBK_03960 | -
__Ecoli_panGEMs__ACOAD5f: Acyl-CoA dehydrogenase (dodecanoyl-CoA) | lauroyl-CoA(4-) + FAD <=> trans-dodec-2-enoyl-CoA(4-) + FADH2(2-) | cytosol | - | HPMMEPBK_03960 | -
__Ecoli_panGEMs__ACOAD3f: Acyl-CoA dehydrogenase (octanoyl-CoA) | FAD + octanoyl-CoA(4-) <=> FADH2(2-) + trans-oct-2-enoyl-CoA(4-) | cytosol | - | HPMMEPBK_03960 | -
__Ecoli_panGEMs__ACOAD2f: Acyl-CoA dehydrogenase (hexanoyl-CoA) | FAD + hexanoyl-CoA(4-) <=> FADH2(2-) + trans-hex-2-enoyl-CoA(4-) | cytosol | - | HPMMEPBK_03960 | -
__Ecoli_panGEMs__ACOAD4f: Acyl-CoA dehydrogenase (decanoyl-CoA) | decanoyl-CoA(4-) + FAD <=> trans-dec-2-enoyl-CoA(4-) + FADH2(2-) | cytosol | - | HPMMEPBK_03960 | -
__Ecoli_panGEMs__ACOAD6f: Acyl-CoA dehydrogenase (tetradecanoyl-CoA) | FAD + myristoyl-CoA(4-) <=> FADH2(2-) + trans-tetradec-2-enoyl-CoA(4-) | cytosol | - | HPMMEPBK_03960 | -
__Ecoli_panGEMs__ACOAD1fr: Acyl-CoA dehydrogenase (butanoyl-CoA) | crotonoyl-CoA(4-) + FADH2(2-) => butyryl-CoA(4-) + FAD | cytosol | - | HPMMEPBK_00794 | -
__Ecoli_panGEMs__ACOAD1fr:2: Acyl-CoA dehydrogenase (butanoyl-CoA) | butyryl-CoA(4-) + FAD => crotonoyl-CoA(4-) + FADH2(2-) | cytosol | - | HPMMEPBK_03960 | -
__Ecoli_panGEMs__APH180: Acylphosphatase (C18:0) | H2O + Octadecanoyl-phosphate (n-C18:0) => 2 hydron + octadecanoate + phosphate | cytosol | - | HPMMEPBK_00076 | -
__Ecoli_panGEMs__2AGPGAT180: 2-acyl-glycerophospho-glycerol acyltransferase (n-C18:0) | 2-Acyl-sn-glycero-3-phosphoglycerol (n-C18:0) + ATP(4-) + octadecanoate => adenosine 5'-monophosphate(2-) + Phosphatidylglycerol (dioctadecanoyl, n-C18:0) + diphosphate(3-) | cytosol | - | HPMMEPBK_02021 | -
__Ecoli_panGEMs__PGSA141: Phosphatidylglycerol synthase (n-C14:1) | CDP-1,2-ditetradec-7-enoylglycerol + sn-glycerol 3-phosphate(2-) => cytidine 5'-monophosphate(2-) + hydron + Phosphatidylglycerophosphate (ditetradec-7-enoyl, n-C14:1) | cytosol | - | HPMMEPBK_01012 | -
__Ecoli_panGEMs__PGPP141: Phosphatidylglycerol phosphate phosphatase (n-C14:1) | H2O + Phosphatidylglycerophosphate (ditetradec-7-enoyl, n-C14:1) => Phosphatidylglycerol (ditetradec-7-enoyl, n-C14:1) + phosphate | cytosol | - | HPMMEPBK_04130 or HPMMEPBK_00364 | -
__Ecoli_panGEMs__PSSA141: Phosphatidylserine syntase (n-C14:1) | CDP-1,2-ditetradec-7-enoylglycerol + L-serine => cytidine 5'-monophosphate(2-) + hydron + Phosphatidylserine (ditetradec-7-enoyl, n-C14:1) | cytosol | - | HPMMEPBK_01741 | -
__Ecoli_panGEMs__PSSA180: Phosphatidylserine syntase (n-C18:0) | CDP-1,2-dioctadecanoylglycerol + L-serine => cytidine 5'-monophosphate(2-) + hydron + Phosphatidylserine (dioctadecanoyl, n-C18:0) | cytosol | - | HPMMEPBK_01741 | -
__Ecoli_panGEMs__CDAPPA180: CDP-Diacylglycerol pyrophostatase (n-C18:0) | CDP-1,2-dioctadecanoylglycerol + H2O => cytidine 5'-monophosphate(2-) + 2 hydron + 1,2-dioctadecanoyl-sn-glycerol 3-phosphate | cytosol | - | HPMMEPBK_03220 | -
__Ecoli_panGEMs__PAPA180: Phosphatidate phosphatase (n-C18:0) | H2O + 1,2-dioctadecanoyl-sn-glycerol 3-phosphate => 1,2-dioctadecanoyl-sn-glycerol + phosphate | cytosol | - | HPMMEPBK_00364 | -
__Ecoli_panGEMs__DAGK180: Diacylglycerol kinase (n-C18:0) | 1,2-dioctadecanoyl-sn-glycerol + ATP(4-) => ADP(3-) + hydron + 1,2-dioctadecanoyl-sn-glycerol 3-phosphate | cytosol | - | HPMMEPBK_03344 | -
__Ecoli_panGEMs__CDAPPA140: CDP-Diacylglycerol pyrophostatase (n-C14:0) | CDP-1,2-ditetradecanoylglycerol + H2O => cytidine 5'-monophosphate(2-) + 2 hydron + 1,2-dimyrsitoylphosphatidate(2-) | cytosol | - | HPMMEPBK_03220 | -
__Ecoli_panGEMs__PGSA140: Phosphatidylglycerol synthase (n-C14:0) | CDP-1,2-ditetradecanoylglycerol + sn-glycerol 3-phosphate(2-) => cytidine 5'-monophosphate(2-) + hydron + Phosphatidylglycerophosphate (ditetradecanoyl, n-C14:0) | cytosol | - | HPMMEPBK_01012 | -
__Ecoli_panGEMs__PGPP140: Phosphatidylglycerol phosphate phosphatase (n-C14:0) | H2O + Phosphatidylglycerophosphate (ditetradecanoyl, n-C14:0) => Phosphatidylglycerol (ditetradecanoyl, n-C14:0) + phosphate | cytosol | - | HPMMEPBK_04130 or HPMMEPBK_00364 | -
__Ecoli_panGEMs__LPADSS: Lipid A disaccaride synthase | lipid X(2-) + UDP-2,3-bis(3-hydroxytetradecanoyl)glucosamine => hydron + 2,3,2',3'-tetrakis(3-hydroxytetradecanoyl)-alpha-D-glucosaminyl-1,6-beta-D-glucosamine 1-phosphate(2-) + UDP(3-) | cytosol | - | HPMMEPBK_03905 | -
__Ecoli_panGEMs__3HAD140: 3-hydroxyacyl-[acyl-carrier-protein] dehydratase (n-C14:0) | (R)-3-Hydroxytetradecanoyl-[acyl-carrier protein] => H2O + Trans-Tetradec-2-enoyl-[acyl-carrier protein] | cytosol | - | HPMMEPBK_00062 or HPMMEPBK_03903 | -
__Ecoli_panGEMs__PGSA181: Phosphatidylglycerol synthase (n-C18:1) | CDP-1,2-dioctadec-11-enoylglycerol + sn-glycerol 3-phosphate(2-) => cytidine 5'-monophosphate(2-) + hydron + Phosphatidylglycerophosphate (dioctadec-11-enoyl, n-C18:1) | cytosol | - | HPMMEPBK_01012 | -
__Ecoli_panGEMs__PGPP181: Phosphatidylglycerol phosphate phosphatase (n-C18:1) | H2O + Phosphatidylglycerophosphate (dioctadec-11-enoyl, n-C18:1) => Phosphatidylglycerol (dioctadec-11-enoyl, n-C18:1) + phosphate | cytosol | - | HPMMEPBK_00364 or HPMMEPBK_04130 | -
__Ecoli_panGEMs__LPLIPAL2ATG181: Lysophospholipase L2 (acyltransferase, 2-acyl-glycerophosphoglycerol, n-C18:1) | 2-Acyl-sn-glycero-3-phosphoglycerol (n-C18:1) + Phosphatidylglycerol (dioctadec-11-enoyl, n-C18:1) => Acyl phosphatidylglycerol (n-C18:1) + sn-glycero-3-phosphoglycerol(1-) | cytosol | - | HPMMEPBK_03108 | -
__Ecoli_panGEMs__LPLIPAL2ATE181: Lysophospholipase L2 (acyltransferase, 2-acyl-glycerophosphoethanolamine, n-C18:1) | 2-Acyl-sn-glycero-3-phosphoethanolamine (n-C18:1) + Phosphatidylglycerol (dioctadec-11-enoyl, n-C18:1) => Acyl phosphatidylglycerol (n-C18:1) + glycerophosphatidylethanolamine | cytosol | - | HPMMEPBK_03108 | -
__Ecoli_panGEMs__CFAS180G: Cyclopropane fatty acid synthase (Phosphatidylglycerol, n-C18:0) | 2 (S)-S-adenosyl-L-methionine + Phosphatidylglycerol (dioctadec-11-enoyl, n-C18:1) => 2 S-adenosyl-L-homocysteine zwitterion + Cyclopropane phosphatidylglycerol (dioctadec-11,12-cyclo-anoyl, n-C18:0 cyclo) + 2 hydron | cytosol | - | HPMMEPBK_00760 | -
__Ecoli_panGEMs__PSSA181: Phosphatidylserine syntase (n-C18:1) | CDP-1,2-dioctadec-11-enoylglycerol + L-serine => cytidine 5'-monophosphate(2-) + hydron + Phosphatidylserine (dioctadec-11-enoyl, n-C18:1) | cytosol | - | HPMMEPBK_01741 | -
__Ecoli_panGEMs__RNDR2b: Ribonucleoside-diphosphate reductase (GDP) (glutaredoxin) | GDP(3-) + Glutaredoxin (reduced) => dGDP(3-) + Glutaredoxin (oxidized) + H2O | cytosol | - | (HPMMEPBK_04572 and HPMMEPBK_01850 and HPMMEPBK_01851) or (HPMMEPBK_01850 and HPMMEPBK_01851 and HPMMEPBK_00168) or (HPMMEPBK_01850 and HPMMEPBK_01851 and HPMMEPBK_00752) or (HPMMEPBK_01850 and HPMMEPBK_01851 and HPMMEPBK_02896) | -
__Ecoli_panGEMs__PSSA161: Phosphatidylserine syntase (n-C16:1) | CDP-1,2-dihexadec-9-enoylglycerol + L-serine => cytidine 5'-monophosphate(2-) + hydron + Phosphatidylserine (dihexadec-9-enoyl, n-C16:1) | cytosol | - | HPMMEPBK_01741 | -
__Ecoli_panGEMs__PGSA161: Phosphatidylglycerol synthase (n-C16:1) | CDP-1,2-dihexadec-9-enoylglycerol + sn-glycerol 3-phosphate(2-) => cytidine 5'-monophosphate(2-) + hydron + Phosphatidylglycerophosphate (dihexadec-9-enoyl, n-C16:1) | cytosol | - | HPMMEPBK_01012 | -
__Ecoli_panGEMs__PGPP161: Phosphatidylglycerol phosphate phosphatase (n-C16:1) | H2O + Phosphatidylglycerophosphate (dihexadec-9-enoyl, n-C16:1) => Phosphatidylglycerol (dihexadec-9-enoyl, n-C16:1) + phosphate | cytosol | - | HPMMEPBK_04130 or HPMMEPBK_00364 | -
__Ecoli_panGEMs__FDMO4: FMNH2-dependent monooxygenase (butanesulfonate) | butane-1-sulfonate + FMNH2(2-) + dioxygen => butanal + FMN + H2O + hydron + sulfite | cytosol | - | HPMMEPBK_00042 | -
__Ecoli_panGEMs__FE3HOXR2: Fe(III)hydroxamate reductase | 2 Fe(III)hydroxamate + FMNH2(2-) => 2 iron(2+) + 2 Fe(III)hydoxamate, unloaded + FMN + 2 hydron | cytosol | - | - | -
__Ecoli_panGEMs__FDMO6: FMNH2-dependent monooxygenase (sulfoacetate) | FMNH2(2-) + dioxygen + sulfonatoacetate => FMN + glyoxylate + H2O + hydron + sulfite | cytosol | - | HPMMEPBK_00042 | -
__Ecoli_panGEMs__FECRMR2: Ferrichrome reductase | 2 Ferrichrome + FMNH2(2-) => 2 iron(2+) + 2 Ferrichrome minus Fe(III) + FMN + 2 hydron | cytosol | - | - | -
__Ecoli_panGEMs__ARBTNR2: Aerobactin reductase | 2 Aerobactin + FMNH2(2-) => 2 aerobactinate(3-) + 2 iron(2+) + FMN + 2 hydron | cytosol | - | - | -
__Ecoli_panGEMs__FEOXAMR2: Ferroxamine reductase | 2 Generic ferrioxamine-Fe-III + FMNH2(2-) => 2 iron(2+) + 2 Ferroxamine minus Fe(3) + FMN + 2 hydron | cytosol | - | HPMMEPBK_03691 | -
__Ecoli_panGEMs__FEENTERR2: Fe-enterobactin reduction (Fe(III)-unloading) | 2 Fe-enterobactin + FMNH2(2-) => 2 enterobactin + 2 iron(2+) + FMN + 2 hydron | cytosol | - | - | -
__Ecoli_panGEMs__FDMO2: FMNH2-dependent monooxygenase (methanesulfonate) | FMNH2(2-) + methanesulfonate + dioxygen => formaldehyde + FMN + H2O + hydron + sulfite | cytosol | - | HPMMEPBK_00042 | -
__Ecoli_panGEMs__CPGNR2: Coprogen(Fe(III)) reductase | 2 Coprogen + FMNH2(2-) => 2 Coprogen unloaded (no Fe(III)) + 2 iron(2+) + FMN + 2 hydron | cytosol | - | - | -
__Ecoli_panGEMs__DHNPA2r: Dihydroneopterin aldolase reversible | Dihydroneopterin <=> 2-amino-6-(hydroxymethyl)-7,8-dihydropteridin-4-ol + (Z)-1,2-ethenediol | cytosol | - | HPMMEPBK_02316 | -
__Ecoli_panGEMs__CDAPPA120: CDP-Diacylglycerol pyrophostatase (n-C12:0) | CDP-1,2-didodecanoylglycerol + H2O => cytidine 5'-monophosphate(2-) + 2 hydron + 1,2-didodecanoyl-sn-glycerol 3-phosphate | cytosol | - | HPMMEPBK_03220 | -
__Ecoli_panGEMs__PSSA120: Phosphatidylserine syntase (n-C12:0) | CDP-1,2-didodecanoylglycerol + L-serine => cytidine 5'-monophosphate(2-) + hydron + Phosphatidylserine (didodecanoyl, n-C12:0) | cytosol | - | HPMMEPBK_01741 | -
__Ecoli_panGEMs__APG3PAT181: Acyl-phosphate:glycerol-3-phosphate acyltransferase (C18:1) | sn-glycerol 3-phosphate(2-) + Octadecanoyl-phosphate (n-C18:1) => 1-octadec-11-enoyl-sn-glycerol 3-phosphate + hydron + phosphate | cytosol | - | HPMMEPBK_02317 | -
__Ecoli_panGEMs__APH181: Acylphosphatase (C18:1) | H2O + Octadecanoyl-phosphate (n-C18:1) => 2 hydron + oleate + phosphate | cytosol | - | HPMMEPBK_00076 | -
__Ecoli_panGEMs__2AGPGAT181: 2-acyl-glycerophospho-glycerol acyltransferase (n-C18:1) | 2-Acyl-sn-glycero-3-phosphoglycerol (n-C18:1) + ATP(4-) + oleate => adenosine 5'-monophosphate(2-) + Phosphatidylglycerol (dioctadec-11-enoyl, n-C18:1) + diphosphate(3-) | cytosol | - | HPMMEPBK_02021 | -
__Ecoli_panGEMs__2AGPEAT181: 2-acyl-glycerophospho-ethanolamine acyltransferase (n-C18:1) | 2-Acyl-sn-glycero-3-phosphoethanolamine (n-C18:1) + ATP(4-) + oleate => adenosine 5'-monophosphate(2-) + Phosphatidylethanolamine (dioctadec-11-enoyl, n-C18:1) + diphosphate(3-) | cytosol | - | HPMMEPBK_02021 | -
__Ecoli_panGEMs__METSOXR1: L-methionine-S-oxide reductase | L-methionine (S)-S-oxide + Reduced thioredoxin => H2O + L-methionine + Oxidized thioredoxin | cytosol | - | (HPMMEPBK_01738 and HPMMEPBK_03565) or (HPMMEPBK_03065 and HPMMEPBK_03565) or (HPMMEPBK_02834 and HPMMEPBK_01738) or (HPMMEPBK_02834 and HPMMEPBK_03065) | -
__Ecoli_panGEMs__METSOXR2: L-methionine-R-sulfoxide reductase | L-methionine (R)-S-oxide + Reduced thioredoxin => H2O + L-methionine + Oxidized thioredoxin | cytosol | - | (HPMMEPBK_01738 and HPMMEPBK_00878) or (HPMMEPBK_03065 and HPMMEPBK_00878) or (HPMMEPBK_00932 and HPMMEPBK_03065) or (HPMMEPBK_00932 and HPMMEPBK_01738) | -
__Ecoli_panGEMs__RNDR2: Ribonucleoside-diphosphate reductase (GDP) | GDP(3-) + Reduced thioredoxin => dGDP(3-) + H2O + Oxidized thioredoxin | cytosol | - | (HPMMEPBK_03065 and HPMMEPBK_01352 and HPMMEPBK_01353) or (HPMMEPBK_01738 and HPMMEPBK_01352 and HPMMEPBK_01353) | -
__Ecoli_panGEMs__THIORDXi: Hydrogen peroxide reductase (thioredoxin) | hydrogen peroxide + Reduced thioredoxin => 2 H2O + Oxidized thioredoxin | cytosol | - | (HPMMEPBK_03065 and HPMMEPBK_01634) or HPMMEPBK_00809 or (HPMMEPBK_01738 and HPMMEPBK_01634) | -
__Ecoli_panGEMs__DSBDR: DsbD reductase | Fused thiol:disulfide interchange protein (oxidized) + Reduced thioredoxin => Fused thiol:disulfide interchange protein (reduced) + Oxidized thioredoxin | cytosol | - | (HPMMEPBK_01738 and HPMMEPBK_03477) or (HPMMEPBK_03065 and HPMMEPBK_03477) | -
__Ecoli_panGEMs__HEMEOS: Heme O synthase | 2-trans,6-trans-farnesyl diphosphate(3-) + H2O + ferroheme b(2-) => ferroheme o(2-) + diphosphate(3-) | cytosol | - | HPMMEPBK_04143 | -
ICHORS:2: isochorismate synthase | chorismate(2-) => isochorismate(2-) | cytosol | - | HPMMEPBK_04291 | -
__Ecoli_panGEMs__DNMPPA: Dihydroneopterin monophosphate dephosphorylase | 7,8-dihydroneopterin 3'-phosphate(2-) + H2O => Dihydroneopterin + phosphate | cytosol | - | - | -
__Ecoli_panGEMs__DHNPTE: Dihydroneopterin epimerase | Dihydroneopterin <=> 7,8-dihydromonapterin | cytosol | - | HPMMEPBK_02316 | -
__Ecoli_panGEMs__CYANST: Cyanide sulfurtransferase | hydrogen cyanide + Thiosulfate => hydron + sulfite + thiocyanate | cytosol | - | HPMMEPBK_02701 or HPMMEPBK_01843 or HPMMEPBK_01677 | -
GLUN_1: glutaminase | L-glutamine + H2O => L-glutamate(1-) + ammonium | cytosol | - | HPMMEPBK_04199 or HPMMEPBK_00645 | -
__Ecoli_panGEMs__TDPAGTA: DTDP-4-amino-4,6-dideoxy-D-glucose transaminase | dTDP-4-dehydro-6-deoxy-alpha-D-glucose(2-) + L-glutamate(1-) => 2-oxoglutarate(2-) + DTDP-4-amino-4,6-dideoxy-D-galactose | cytosol | - | HPMMEPBK_03075 | -
__Ecoli_panGEMs__ASCBPL: L-ascorbate 6-phosphate lactonase | L-ascorbate-6-phosphate + H2O => 3-dehydro-L-gulonate 6-phosphate + hydron | cytosol | - | HPMMEPBK_03532 | -
PPTHpp: Phosphonate hydrogenase (periplasm) | H2O + hydrogenphosphite => dihydrogen + phosphate | periplasm | - | HPMMEPBK_04096 | -
__Ecoli_panGEMs__CYANSTpp: Cyanide sulfurtransferase (periplasmic) | hydrogen cyanide + Thiosulfate => hydron + sulfite + thiocyanate | periplasm | - | HPMMEPBK_00395 | -
SPODMpp: superoxide dismutase | 2 hydron + 2 superoxide => hydrogen peroxide + dioxygen | periplasm | 1.15.1.1 | HPMMEPBK_00743 | -
__Ecoli_panGEMs__LIPAHT2ex: Core oligosaccharide lipid A:hexadecanoate transferase (n-C16:0) (extracellular membrane) | Core oligosaccharide lipid A + hydron + hexadecanoate => H2O + Hepta-acylated core oligosaccharide lipid A (E. coli) | extracellular space | - | HPMMEPBK_04321 | -
__Ecoli_panGEMs__LIPAHTex: Lipid A:hexadecanoate transferase (n-C16:0) (extracellular membrane) | hydron + hexadecanoate + (Kdo)2-lipid A(6-) (E. coli) => H2O + Hepta-acylated KDO(2)-lipid (A) | extracellular space | - | HPMMEPBK_04321 | -
__Ecoli_panGEMs__ECAP1pp: Enterobacterial common antigen polymerase (periplasm) | 2 alpha-D-FucNAc4-(1->4)-beta-D-ManNAcA-(1->4)-D-GlcNAc-undecaprenyl diphosphate(3-) => (enterobacterial common antigen)x2 undecaprenyl-diphosphate + hydron + ditrans,polycis-undecaprenyl diphosphate(3-) | periplasm | - | HPMMEPBK_03069 and HPMMEPBK_03078 | -
__Ecoli_panGEMs__ECAP2pp: Enterobacterial common antigen polymerase (periplasm) | (enterobacterial common antigen)x2 undecaprenyl-diphosphate + alpha-D-FucNAc4-(1->4)-beta-D-ManNAcA-(1->4)-D-GlcNAc-undecaprenyl diphosphate(3-) => (enterobacterial common antigen)x3 undecaprenyl-diphosphate + hydron + ditrans,polycis-undecaprenyl diphosphate(3-) | periplasm | - | HPMMEPBK_03069 and HPMMEPBK_03078 | -
__Ecoli_panGEMs__ECAP3pp: Enterobacterial common antigen polymerase (periplasm) | (enterobacterial common antigen)x3 undecaprenyl-diphosphate + alpha-D-FucNAc4-(1->4)-beta-D-ManNAcA-(1->4)-D-GlcNAc-undecaprenyl diphosphate(3-) => (enterobacterial common antigen)x4 undecaprenyl-diphosphate + hydron + ditrans,polycis-undecaprenyl diphosphate(3-) | periplasm | - | HPMMEPBK_03069 and HPMMEPBK_03078 | -
__Ecoli_panGEMs__ECA4OALpp: Enterobacterial common antigen (x4) O-antigen ligase (periplasm) | Core oligosaccharide lipid A + (enterobacterial common antigen)x4 undecaprenyl-diphosphate => (enterobacterial common antigen)x4 core oligosaccharide lipid A + hydron + ditrans,polycis-undecaprenyl diphosphate(3-) | periplasm | - | GAP | -
__Ecoli_panGEMs__COLIPAKpp: Lipid A core kinase (periplasm) | Core oligosaccharide lipid A + ditrans,polycis-undecaprenyl diphosphate(3-) => Core oligosaccharide lipid A diphosphate + ditrans,polycis-undecaprenyl phosphate(2-) | periplasm | - | HPMMEPBK_01292 | -
__Ecoli_panGEMs__FE3HOXR3: Fe(III)hydroxamate reductase | 2 Fe(III)hydroxamate + 1,5-dihydroriboflavin => 2 iron(2+) + 2 Fe(III)hydoxamate, unloaded + 2 hydron + riboflavin | cytosol | - | - | -
__Ecoli_panGEMs__FEENTERR3: Fe-enterobactin reduction (Fe(III)-unloading) | 2 Fe-enterobactin + 1,5-dihydroriboflavin => 2 enterobactin + 2 iron(2+) + 2 hydron + riboflavin | cytosol | - | - | -
__Ecoli_panGEMs__LA4NTpp: 4-amino-4-deoxy-L-arabinotransferase (LPS lipid A modification, periplasmic face of membrane)) | Core oligosaccharide lipid A + Undecaprenyl phosphate-4-amino-4-deoxy-L-arabinose => 4-Amino-4-deoxy-L-arabinose modified core oligosaccharide lipid A + ditrans,polycis-undecaprenyl phosphate(2-) | periplasm | - | HPMMEPBK_01376 | -
__Ecoli_panGEMs__AGM4PA: N-Acetyl-D-glucosamine(anhydrous)N-Acetylmuramyl-tetrapeptide amidase | N-Acetyl-D-glucosamine(anhydrous)N-Acetylmuramyl-tetrapeptide + H2O => L-alanine-D-glutamate-meso-2,6-diaminoheptanedioate-D-alanine + N-Acetyl-D-glucosamine(anhydrous)N-Acetylmuramic acid | cytosol | - | HPMMEPBK_03833 | -
__Ecoli_panGEMs__4PCP: Tetrapeptide L,D-carboxypeptidase | L-alanine-D-glutamate-meso-2,6-diaminoheptanedioate-D-alanine + H2O => L-alanine-D-glutamate-meso-2,6-diaminoheptanedioate + D-alanine | cytosol | - | HPMMEPBK_00274 | -
__Ecoli_panGEMs__LADGMDH: L-alanyl-gamma-D-glutamyl-meso-diaminopimelate hydrolase | L-alanine-D-glutamate-meso-2,6-diaminoheptanedioate + H2O => meso-2,6-diaminopimelic acid dizwitterion + L-alanyl-D-glutamate(1-) | cytosol | - | HPMMEPBK_00413 | -
__Ecoli_panGEMs__UM3PL: UDP-N-acetylmuramate:L-alanyl-gamma-D-glutamyl-meso-diaminopimelate ligase | L-alanine-D-glutamate-meso-2,6-diaminoheptanedioate + ATP(4-) + UDP-N-acetyl-alpha-D-muramate(3-) => ADP(3-) + hydron + phosphate + UDP-N-acetyl-alpha-D-muramoyl-L-alanyl-D-gamma-glutamyl-meso-2,6-diaminoheptanedioate(4-) | cytosol | - | HPMMEPBK_03576 | -
__Ecoli_panGEMs__DAAD: D-Amino acid dehydrogenase | D-alanine + FAD + H2O => FADH2(2-) + ammonium + pyruvate | cytosol | - | HPMMEPBK_00269 | -
__Ecoli_panGEMs__UM4PL: UDP-N-acetylmuramate:L-alanyl-gamma-D-glutamyl-meso-diaminopimelate-D-alanine ligase | L-alanine-D-glutamate-meso-2,6-diaminoheptanedioate-D-alanine + ATP(4-) + UDP-N-acetyl-alpha-D-muramate(3-) => ADP(3-) + hydron + phosphate + UDP-N-acetylmuramoyl-L-alanyl-D-gamma-glutamyl-meso-2,6-diaminopimelate-D-alanine | cytosol | - | HPMMEPBK_03576 | -
__Ecoli_panGEMs__UM4PCP: UDP-N-acetylmuramoyl-L-alanyl-D-gamma-glutamyl-meso-2,6-diaminopimelate-D-alanine L,D-carboxypeptidase | H2O + UDP-N-acetylmuramoyl-L-alanyl-D-gamma-glutamyl-meso-2,6-diaminopimelate-D-alanine => D-alanine + UDP-N-acetyl-alpha-D-muramoyl-L-alanyl-D-gamma-glutamyl-meso-2,6-diaminoheptanedioate(4-) | cytosol | - | HPMMEPBK_00274 | -
__Ecoli_panGEMs__AGMH: N-Acetyl-D-glucosamine(anhydrous)N-Acetylmuramyl beta -1,4-N-acetylglucosaminidase | N-Acetyl-D-glucosamine(anhydrous)N-Acetylmuramic acid + H2O => N-acetyl-D-glucosamine + 1,6-anhydro-N-acetyl-beta-muramate | cytosol | - | HPMMEPBK_00210 | -
__Ecoli_panGEMs__DAPAL: 2,3-diaminopropionate amonnia lyase | 2,3-diaminopropionate + H2O => 2 ammonium + pyruvate | cytosol | - | HPMMEPBK_02090 | -
__Ecoli_panGEMs__ARBTNR3: Aerobactin reductase | 2 Aerobactin + 1,5-dihydroriboflavin => 2 aerobactinate(3-) + 2 iron(2+) + 2 hydron + riboflavin | cytosol | - | - | -
__Ecoli_panGEMs__FEOXAMR3: Ferroxamine reductase | 2 Generic ferrioxamine-Fe-III + 1,5-dihydroriboflavin => 2 iron(2+) + 2 Ferroxamine minus Fe(3) + 2 hydron + riboflavin | cytosol | - | HPMMEPBK_03691 | -
__Ecoli_panGEMs__FECRMR3: Ferrichrome reductase | 2 Ferrichrome + 1,5-dihydroriboflavin => 2 iron(2+) + 2 Ferrichrome minus Fe(III) + 2 hydron + riboflavin | cytosol | - | - | -
__Ecoli_panGEMs__CPGNR3: Coprogen(Fe(III)) reductase | 2 Coprogen + 1,5-dihydroriboflavin => 2 Coprogen unloaded (no Fe(III)) + 2 iron(2+) + 2 hydron + riboflavin | cytosol | - | - | -
__Ecoli_panGEMs__AAMYL: Alpha-amylase | 1,4-alpha-D-glucan => Maltohexaose | cytosol | - | HPMMEPBK_01027 | -
__Ecoli_panGEMs__AAMYLpp: Alpha-amylase (periplasm) | 1,4-alpha-D-glucan => Maltohexaose | periplasm | - | HPMMEPBK_02856 | -
__Ecoli_panGEMs__AGM4PCP: N-Acetyl-D-glucosamine(anhydrous)N-Acetylmuramyl-tetrapeptide L,D-carboxypeptidase | N-Acetyl-D-glucosamine(anhydrous)N-Acetylmuramyl-tetrapeptide + H2O => D-alanine + N-Acetyl-D-glucosamine(anhydrous)N-Acetylmuramyl-tripeptide | cytosol | - | HPMMEPBK_00274 | -
__Ecoli_panGEMs__AGM3PA: N-Acetyl-D-glucosamine(anhydrous)N-Acetylmuramyl-tripeptide amidase | N-Acetyl-D-glucosamine(anhydrous)N-Acetylmuramyl-tripeptide + H2O => L-alanine-D-glutamate-meso-2,6-diaminoheptanedioate + N-Acetyl-D-glucosamine(anhydrous)N-Acetylmuramic acid | cytosol | - | HPMMEPBK_03833 | -
__Ecoli_panGEMs__AGM3PH: N-Acetyl-D-glucosamine(anhydrous)N-Acetylmuramyl-tripeptide beta -1,4-N-acetylglucosaminidase | N-Acetyl-D-glucosamine(anhydrous)N-Acetylmuramyl-tripeptide + H2O => N-acetyl-D-glucosamine + 1,6-anhydrous-N-Acetylmuramyl-tripeptide | cytosol | - | HPMMEPBK_00210 | -
__Ecoli_panGEMs__AM3PA: Anhydrous-N-Acetylmuramyl-tripeptide amidase | 1,6-anhydrous-N-Acetylmuramyl-tripeptide + H2O => L-alanine-D-glutamate-meso-2,6-diaminoheptanedioate + 1,6-anhydro-N-acetyl-beta-muramate | cytosol | - | HPMMEPBK_03833 | -
__Ecoli_panGEMs__SELNPS: Selenophosphate synthase | ATP(4-) + H2O + selanide => adenosine 5'-monophosphate(2-) + phosphate + Selenophosphate | cytosol | - | HPMMEPBK_00863 | -
__Ecoli_panGEMs__R08224: selenophosphate:O-phospho-L-seryl-tRNASec selenium transferase | Ecoli_panGEMs__C16638 + H2O + Selenophosphate => 2 phosphate + Ecoli_panGEMs__sectrna | cytosol | - | HPMMEPBK_02877 | -
__Ecoli_panGEMs__UPLA4FNT: Undecaprenyl phosphate-L-Ara4FN transferase | ditrans,polycis-undecaprenyl phosphate(2-) + UDP-4-deoxy-4-formamido-beta-L-arabinopyranose(2-) => Undecaprenyl phosphate-4-amino-4-formyl-L-arabinose + UDP(3-) | cytosol | - | HPMMEPBK_01373 | -
__Ecoli_panGEMs__UPLA4FNF: Undecaprenyl phosphate-L-Ara4FN formylase | H2O + Undecaprenyl phosphate-4-amino-4-formyl-L-arabinose => formate + Undecaprenyl phosphate-4-amino-4-deoxy-L-arabinose | cytosol | - | HPMMEPBK_01375 | -
__Ecoli_panGEMs__HEPT2: Heptosyltransferase II (LPS core synthesis) | ADP-L-glycero-beta-D-manno-heptose(2-) + heptosyl-(KDO)2-lipid A(6-) => ADP(3-) + hydron + Heptosyl-heptosyl-kdo2-lipidA | cytosol | - | HPMMEPBK_02905 | -
__Ecoli_panGEMs__HEPK1: LPS heptose kinase I (LPS core synthesis) | ATP(4-) + Heptosyl-heptosyl-kdo2-lipidA => ADP(3-) + hydron + Phospho-heptosyl-heptosyl-kdo2-lipidA | cytosol | - | HPMMEPBK_02915 | -
__Ecoli_panGEMs__HEPT3: Heptosyltransferase III (LPS core synthesis) | ADP-L-glycero-beta-D-manno-heptose(2-) + Phospho-heptosyl-heptosyl-kdo2-lipidA => ADP(3-) + hydron + Heptosyl-phospho-heptosyl-heptosyl-kdo2-lipidA | cytosol | - | HPMMEPBK_02917 | -
__Ecoli_panGEMs__HEPK2: LPS heptose kinase II (LPS core synthesis) | ATP(4-) + Heptosyl-phospho-heptosyl-heptosyl-kdo2-lipidA => ADP(3-) + hydron + Phospho-heptosyl-phospho-heptosyl-heptosyl-kdo2-lipidA | cytosol | - | HPMMEPBK_02910 | -
__Ecoli_panGEMs__MOAT3C: 3-deoxy-D-manno-octulosonic acid transferase III (LPS core biosynthesis) | CMP-3-deoxy-beta-D-manno-octulosonate(2-) + Phospho-heptosyl-phospho-heptosyl-heptosyl-kdo2-lipidA => cytidine 5'-monophosphate(2-) + hydron + Kdo-phospho-heptosyl-phospho-heptosyl-heptosyl-kdo2-lipidA | cytosol | - | HPMMEPBK_02909 | -
__Ecoli_panGEMs__RHAT1: Rhamnosyltransferase I (LPS core biosynthesis) | dTDP-6-deoxy-beta-L-mannose(2-) + Kdo-phospho-heptosyl-phospho-heptosyl-heptosyl-kdo2-lipidA => dTDP(3-) + hydron + Inner core oligosaccharide lipid A (E coli) | cytosol | - | GAP | -
__Ecoli_panGEMs__GLCTR1: Glucosyltransferase I (LPS core synthesis) | Inner core oligosaccharide lipid A (E coli) + UDP-alpha-D-glucose(2-) => Glucosyl-inner core oligosaccharide lipid A + hydron + UDP(3-) | cytosol | - | HPMMEPBK_02916 | -
__Ecoli_panGEMs__GALT1: Galactosyltransferase I (LPS core synthesis) | Glucosyl-inner core oligosaccharide lipid A + UDP-alpha-D-glucose(2-) => Galactosyl-glucosyl-inner core oligosaccharide lipid A + hydron + UDP(3-) | cytosol | - | HPMMEPBK_02913 | -
__Ecoli_panGEMs__GLCTR2: Glucosyltransferase II (LPS core synthesis) | Galactosyl-glucosyl-inner core oligosaccharide lipid A + UDP-alpha-D-glucose(2-) => Glucosyl-galactosyl-glucosyl-inner core oligosaccharide lipid A + hydron + UDP(3-) | cytosol | - | HPMMEPBK_02912 | -
__Ecoli_panGEMs__GLCTR3: Glucosyltransferase III (LPS core synthesis) | Glucosyl-galactosyl-glucosyl-inner core oligosaccharide lipid A + UDP-alpha-D-glucose(2-) => Glucosyl-glucosyl-galactosyl-glucosyl-inner core oligosaccharide lipid A + hydron + UDP(3-) | cytosol | - | HPMMEPBK_02911 | -
__Ecoli_panGEMs__HEPT4: Heptosyltransferase IV (LPS core synthesis) | ADP-L-glycero-beta-D-manno-heptose(2-) + Glucosyl-glucosyl-galactosyl-glucosyl-inner core oligosaccharide lipid A => ADP(3-) + Core oligosaccharide lipid A + hydron | cytosol | - | GAP | -
ATPM:2: ATP maintenance requirement | ATP(4-) + H2O => ADP(3-) + hydron + phosphate | cytosol | - | HPMMEPBK_04348 or HPMMEPBK_03502 | -
__Ecoli_panGEMs__PRAIS: Phosphoribosylaminoimidazole synthase | ATP(4-) + 2-formamido-N(1)-(5-O-phosphonato-beta-D-ribosyl)acetamidine => ADP(3-) + 5-amino-1-(5-phospho-D-ribosyl)imidazole + 2 hydron + phosphate | cytosol | - | HPMMEPBK_01654 | -
__Ecoli_panGEMs__AIRC2: Phosphoribosylaminoimidazole carboxylase | 5-amino-1-(5-phospho-D-ribosyl)imidazole + ATP(4-) + hydrogencarbonate => 5-carboxylatoamino-1-(5-O-phosphonato-D-ribosyl)imidazole(3-) + ADP(3-) + hydron + phosphate | cytosol | - | HPMMEPBK_04234 | -
__Ecoli_panGEMs__PLIPA1E140pp: Phospholipase A1 (phosphatidylethanolamine, n-C14:0) (periplasm) | H2O + Phosphatidylethanolamine (ditetradecanoyl, n-C14:0) => PE(0:0/14:0) + hydron + tetradecanoate | periplasm | - | HPMMEPBK_03104 | -
__Ecoli_panGEMs__PLIPA1E161pp: Phospholipase A1 (phosphatidylethanolamine, n-C16:1) (periplasm) | H2O + Phosphatidylethanolamine (dihexadec-9enoyl, n-C16:1) => 2-Acyl-sn-glycero-3-phosphoethanolamine (n-C16:1) + hydron + palmitoleate | periplasm | - | HPMMEPBK_03104 | -
__Ecoli_panGEMs__LPLIPAL2G161: Lysophospholipase L2 (2-acylglycerophosphoglycerol, n-C16:1) | 2-Acyl-sn-glycero-3-phosphoglycerol (n-C16:1) + H2O => sn-glycero-3-phosphoglycerol(1-) + hydron + palmitoleate | cytosol | - | HPMMEPBK_03108 | -
__Ecoli_panGEMs__LPLIPAL2G181: Lysophospholipase L2 (2-acylglycerophosphoglycerol, n-C18:1) | 2-Acyl-sn-glycero-3-phosphoglycerol (n-C18:1) + H2O => sn-glycero-3-phosphoglycerol(1-) + hydron + oleate | cytosol | - | HPMMEPBK_03108 | -
__Ecoli_panGEMs__LPLIPAL2E141: Lysophospholipase L2 (2-acylglycerophosphoethanolamine, n-C14:1) | 2-Acyl-sn-glycero-3-phosphoethanolamine (n-C14:1) + H2O => glycerophosphatidylethanolamine + hydron + myristoleate | cytosol | - | HPMMEPBK_03108 | -
__Ecoli_panGEMs__LPLIPAL2E161: Lysophospholipase L2 (2-acylglycerophosphoethanolamine, n-C16:1) | 2-Acyl-sn-glycero-3-phosphoethanolamine (n-C16:1) + H2O => glycerophosphatidylethanolamine + hydron + palmitoleate | cytosol | - | HPMMEPBK_03108 | -
__Ecoli_panGEMs__LPLIPAL2E181: Lysophospholipase L2 (2-acylglycerophosphoethanolamine, n-C18:1) | 2-Acyl-sn-glycero-3-phosphoethanolamine (n-C18:1) + H2O => glycerophosphatidylethanolamine + hydron + oleate | cytosol | - | HPMMEPBK_03108 | -
__Ecoli_panGEMs__LPLIPAL2G180: Lysophospholipase L2 (2-acylglycerophosphoglycerol, n-C18:0) | 2-Acyl-sn-glycero-3-phosphoglycerol (n-C18:0) + H2O => sn-glycero-3-phosphoglycerol(1-) + hydron + octadecanoate | cytosol | - | HPMMEPBK_03108 | -
__Ecoli_panGEMs__LPLIPAL2G141: Lysophospholipase L2 (2-acylglycerophosphoglycerol, n-C14:1) | 2-Acyl-sn-glycero-3-phosphoglycerol (n-C14:1) + H2O => sn-glycero-3-phosphoglycerol(1-) + hydron + myristoleate | cytosol | - | HPMMEPBK_03108 | -
__Ecoli_panGEMs__PLIPA1E120pp: Phospholipase A1 (phosphatidylethanolamine, n-C12:0) (periplasm) | H2O + Phosphatidylethanolamine (didodecanoyl, n-C12:0) => 2-Acyl-sn-glycero-3-phosphoethanolamine (n-C12:0) + dodecanoate + hydron | periplasm | - | HPMMEPBK_03104 | -
__Ecoli_panGEMs__ALPATE160pp: Apolipoprotein N-acyltransferase (phosphatidylethanolamine, periplasm) | Applipoprotein + 1,2-dihexadecanoyl-sn-glycero-3-phosphoethanolamine zwitterion => 2-hexadecanoyl-sn-glycero-3-phosphoethanolamine zwitterion + Lipoprotein | periplasm | - | HPMMEPBK_00776 and HPMMEPBK_04354 | -
__Ecoli_panGEMs__PLIPA1E181pp: Phospholipase A1 (phosphatidylethanolamine, n-C18:1) (periplasm) | H2O + Phosphatidylethanolamine (dioctadec-11-enoyl, n-C18:1) => 2-Acyl-sn-glycero-3-phosphoethanolamine (n-C18:1) + hydron + oleate | periplasm | - | HPMMEPBK_03104 | -
__Ecoli_panGEMs__PGPP140pp: Phosphatidylglycerol phosphate phosphatase (periplasm, n-C14:0) | H2O + Phosphatidylglycerophosphate (ditetradecanoyl, n-C14:0) => Phosphatidylglycerol (ditetradecanoyl, n-C14:0) + phosphate | periplasm | - | HPMMEPBK_04130 or HPMMEPBK_00364 | -
__Ecoli_panGEMs__PLIPA1G140pp: Phospholipase A1 (phosphatidylglycerol, n-C14:0) (periplasm) | H2O + Phosphatidylglycerol (ditetradecanoyl, n-C14:0) => 2-Acyl-sn-glycero-3-phosphoglycerol (n-C14:0) + hydron + tetradecanoate | periplasm | - | HPMMEPBK_03104 | -
__Ecoli_panGEMs__PLIPA2G140pp: Phospholipase A2 (phosphatidylglycerol, n-C14:0) (periplasm) | H2O + Phosphatidylglycerol (ditetradecanoyl, n-C14:0) => 1-tetradecanoyl-sn-glycero-3-phospho-(1'-sn-glycerol)(1-) + hydron + tetradecanoate | periplasm | - | HPMMEPBK_03104 | -
__Ecoli_panGEMs__CLPNS140pp: Cardiolipin synthase (periplasmic, n-C14:0) | 2 Phosphatidylglycerol (ditetradecanoyl, n-C14:0) <=> Cardiolipin (tetratetradecanoyl, n-C14:0) + glycerol | periplasm | - | HPMMEPBK_00333 or HPMMEPBK_04489 | -
__Ecoli_panGEMs__CLPNH140pp: Cardiolipin hydrolase (periplasm, n-C14:0) | Cardiolipin (tetratetradecanoyl, n-C14:0) + H2O => hydron + 1,2-dimyrsitoylphosphatidate(2-) + Phosphatidylglycerol (ditetradecanoyl, n-C14:0) | periplasm | - | - | -
__Ecoli_panGEMs__PLIPA2A140pp: Phospholipase A2 (phosphatidate, n-C14:0) (periplasm) | H2O + 1,2-dimyrsitoylphosphatidate(2-) => 1-tetradecanoyl-sn-glycerol 3-phosphate + hydron + tetradecanoate | periplasm | - | HPMMEPBK_03104 | -
__Ecoli_panGEMs__LPLIPAL1A140pp: Lysophospholipase L1 (2-acylglycerophosphotidate, n-C14:0) (periplasm) | 1-tetradecanoyl-sn-glycerol 3-phosphate + H2O => sn-glycerol 3-phosphate(2-) + hydron + tetradecanoate | periplasm | - | HPMMEPBK_04208 | -
__Ecoli_panGEMs__PLIPA1A140pp: Phospholipase A1 (phosphatidate, n-C14:0) (periplasm) | H2O + 1,2-dimyrsitoylphosphatidate(2-) => 2-tetradecanoyl-sn-glycerol 3-phosphate + tetradecanoate | periplasm | - | HPMMEPBK_03104 | -
__Ecoli_panGEMs__CLPNS180pp: Cardiolipin synthase (periplasmic, n-C18:0) | 2 Phosphatidylglycerol (dioctadecanoyl, n-C18:0) <=> Cardiolipin (tetraoctadecanoyl, n-C18:0) + glycerol | periplasm | - | HPMMEPBK_00333 or HPMMEPBK_04489 | -
__Ecoli_panGEMs__CLPNH180pp: Cardiolipin hydrolase (periplasm, n-C18:0) | Cardiolipin (tetraoctadecanoyl, n-C18:0) + H2O => hydron + 1,2-dioctadecanoyl-sn-glycerol 3-phosphate + Phosphatidylglycerol (dioctadecanoyl, n-C18:0) | periplasm | - | - | -
__Ecoli_panGEMs__PAPA180pp: Phosphatidate phosphatase (periplasmic, n-C18:0) | H2O + 1,2-dioctadecanoyl-sn-glycerol 3-phosphate => 1,2-dioctadecanoyl-sn-glycerol + phosphate | periplasm | - | HPMMEPBK_00364 | -
__Ecoli_panGEMs__PLIPA2A180pp: Phospholipase A2 (phosphatidate, n-C18:0) (periplasm) | H2O + 1,2-dioctadecanoyl-sn-glycerol 3-phosphate => 1-stearoyl-sn-glycero-3-phosphate(2-) + hydron + octadecanoate | periplasm | - | HPMMEPBK_03104 | -
__Ecoli_panGEMs__PLIPA1A180pp: Phospholipase A1 (phosphatidate, n-C18:0) (periplasm) | H2O + 1,2-dioctadecanoyl-sn-glycerol 3-phosphate => 2-octadecanoyl-sn-glycerol 3-phosphate + octadecanoate | periplasm | - | HPMMEPBK_03104 | -
__Ecoli_panGEMs__PLIPA1G180pp: Phospholipase A1 (phosphatidylglycerol, n-C18:0) (periplasm) | H2O + Phosphatidylglycerol (dioctadecanoyl, n-C18:0) => 2-Acyl-sn-glycero-3-phosphoglycerol (n-C18:0) + hydron + octadecanoate | periplasm | - | HPMMEPBK_03104 | -
__Ecoli_panGEMs__PLIPA2G180pp: Phospholipase A2 (phosphatidylglycerol, n-C18:0) (periplasm) | H2O + Phosphatidylglycerol (dioctadecanoyl, n-C18:0) => 1-octadecanoyl-sn-glycero-3-phospho-(1'-sn-glycerol)(1-) + hydron + octadecanoate | periplasm | - | HPMMEPBK_03104 | -
__Ecoli_panGEMs__CLPNS181pp: Cardiolipin synthase (periplasmic, n-C18:1) | 2 Phosphatidylglycerol (dioctadec-11-enoyl, n-C18:1) <=> Cardiolipin (tetraoctadec-11-enoyl, n-C18:1) + glycerol | periplasm | - | HPMMEPBK_00333 or HPMMEPBK_04489 | -
__Ecoli_panGEMs__CLPNH181pp: Cardiolipin hydrolase (periplasm, n-C18:1) | Cardiolipin (tetraoctadec-11-enoyl, n-C18:1) + H2O => hydron + 1,2-dioctadec-11-enoyl-sn-glycerol 3-phosphate + Phosphatidylglycerol (dioctadec-11-enoyl, n-C18:1) | periplasm | - | - | -
__Ecoli_panGEMs__PLIPA1A181pp: Phospholipase A1 (phosphatidate, n-C18:1) (periplasm) | H2O + 1,2-dioctadec-11-enoyl-sn-glycerol 3-phosphate => 2-octadec-11-enoyl-sn-glycerol 3-phosphate + oleate | periplasm | - | HPMMEPBK_03104 | -
__Ecoli_panGEMs__PLIPA2A181pp: Phospholipase A2 (phosphatidate, n-C18:1) (periplasm) | H2O + 1,2-dioctadec-11-enoyl-sn-glycerol 3-phosphate => 1-octadec-11-enoyl-sn-glycerol 3-phosphate + hydron + oleate | periplasm | - | HPMMEPBK_03104 | -
__Ecoli_panGEMs__LPLIPAL1A181pp: Lysophospholipase L1 (2-acylglycerophosphotidate, n-C18:1) (periplasm) | 1-octadec-11-enoyl-sn-glycerol 3-phosphate + H2O => sn-glycerol 3-phosphate(2-) + hydron + oleate | periplasm | - | HPMMEPBK_04208 | -
__Ecoli_panGEMs__PAPA181pp: Phosphatidate phosphatase (periplasmic, n-C18:1) | H2O + 1,2-dioctadec-11-enoyl-sn-glycerol 3-phosphate => 1,2-di-[(11Z)-octadecenoyl]glycerol + phosphate | periplasm | - | HPMMEPBK_00364 | -